# beta-Lactam resistance - Streptococcus suis JS14 (serotype 14)
KEGG pathway sui01501
Organism: Streptococcus suis JS14 (serotype 14) (Prokaryotes > Bacteria > Bacilli > Streptococcus)
The steps and any description are KEGG's general ones. This genome's genes are matched to them by orthology.
Class: Human Diseases > Drug resistance: antimicrobial

The beta-lactam antibiotics are the most widely used group of antibiotics, which exert their effect by interfering with the structural crosslinking of peptidoglycans in bacterial cell walls. Over the past decades, a rapid increase in the number of beta-lactam-resistant clinical isolates is observed. Bacterial resistance to beta-lactam antibiotics can be achieved by any of the following strategies: producing inactivating enzymes called beta-lactamases, altering the beta-lactam targets of penicillin-binding proteins (PBPs), reducing transport of beta-lactams into the periplasmic space via changes in porins, and using the mechanisms for exclusion of beta-lactams by way of efflux pumps. Resistance may result from intrinsic properties of organisms, through gene mutations, and through plasmid- and transposon-specified genes.

## Genes
* SSUJS14_1125: Beta-glucosidase-related glycosidase [K01207; EC 3.2.1.52]
* SSUJS14_1126: hypothetical protein [K01207; EC 3.2.1.52]
* SSUJS14_0012: Beta-lactamase class
